# Cardiolipin Biosynthesis CL(a-13:0/i-13:0/i-16:0/i-17:0) (SMP0045767, PW046673)

Organism: Homo sapiens
Category: Disease

## Description
Cardiolipin (CL) is an important component of the inner mitochondrial membrane where it constitutes about 20% of the total lipid composition. It is essential for the optimal function of numerous enzymes that are involved in mitochondrial energy metabolism. (Wikipedia) Cardiolipin biosynthesis occurs mainly in the mitochondria, but there also exists an alternative synthesis route for CDP-diacylglycerol that takes place in the endoplasmic reticulum. This second route may supplement this pathway. All membrane-localized enzymes are coloured dark green in the image. First, dihydroxyacetone phosphate (or glycerone phosphate) from glycolysis is used by the cytosolic enzyme glycerol-3-phosphate dehydrogenase [NAD(+)] to synthesize sn-glycerol 3-phosphate. Second, the mitochondrial outer membrane enzyme glycerol-3-phosphate acyltransferase esterifies an acyl-group to the sn-1 position of sn-glycerol 3-phosphate to form 1-acyl-sn-glycerol 3-phosphate (lysophosphatidic acid or LPA). Third, the enzyme 1-acyl-sn-glycerol-3-phosphate acyltransferase converts LPA into phosphatidic acid (PA or 1,2-diacyl-sn-glycerol 3-phosphate) by esterifying an acyl-group to the sn-2 position of the glycerol backbone. PA is then transferred to the inner mitochondrial membrane to continue cardiolipin synthesis. Fourth, magnesium-dependent phosphatidate cytidylyltransferase catalyzes the conversion of PA into CDP-diacylglycerol. Fifth, CDP-diacylglycerol--glycerol-3-phosphate 3-phosphatidyltransferase synthesizes phosphatidylglycerophosphate (PGP). Sixth, phosphatidylglycerophosphatase and protein-tyrosine phosphatase dephosphorylates PGP to form phosphatidylglycerol (PG). Last, cardiolipin synthase catalyzes the synthesis of cardiolipin by transferring a phosphatidyl group from a second CDP-diacylglycerol to PG. It requires a divalent metal cation cofactor. Newly synthesized cardiolipins undergo remodeling, a process carried out by the enzyme tafazzin. A mutated tafazzin gene disrupts this post-synthetic remodeling and causes Barth syndrome (BTHS), an X-linked human disease (PMID: 16973164). BTHS patients seem to lack acyl specificity and consequently, many potential cardiolipin species can exist (PMID: 16226238).

## Reactions and transport
1. NADH + Dihydroxyacetone phosphate + Hydrogen Ion => NAD + Glycerol 3-phosphate; enzyme: Glycerol-3-phosphate dehydrogenase [NAD(+)], cytoplasmic (GPD1)
2. Anteisotridecanoyl-CoA + Glycerol 3-phosphate => Coenzyme A + LPA(a-13:0/0:0); enzyme: Glycerol-3-phosphate acyltransferase 1, mitochondrial (GPAM)
3. LPA(a-13:0/0:0) + Isotridecanoyl-CoA => Coenzyme A + PA(a-13:0/i-13:0); enzyme: 1-acyl-sn-glycerol-3-phosphate acyltransferase epsilon (AGPAT5)
4. Cytidine triphosphate + PA(a-13:0/i-13:0) => CDP-DG(a-13:0/i-13:0) + Pyrophosphate; enzyme: Phosphatidate cytidylyltransferase 2 (CDS2); EC 2.7.7.41
5. CDP-DG(a-13:0/i-13:0) + Glycerol 3-phosphate => Cytidine monophosphate + PGP(a-13:0/i-13:0); enzyme: CDP-diacylglycerol--glycerol-3-phosphate 3-phosphatidyltransferase, mitochondrial (PGS1); EC 2.7.8.5
6. PGP(a-13:0/i-13:0) + Water => PG(a-13:0/i-13:0) + Phosphate; enzyme: Phosphatidylglycerophosphatase and protein-tyrosine phosphatase 1 (PTPMT1)
7. PG(a-13:0/i-13:0) + CDP-DG(i-16:0/i-17:0) => Cytidine monophosphate + CL(a-13:0/i-13:0/i-16:0/i-17:0); enzyme: Cardiolipin synthase (CRLS1)

## Linked pathways
Glycolysis via Dihydroxyacetone phosphate

## Proteins
Phosphatidate cytidylyltransferase 2 (CDS2, O95674); Cardiolipin synthase (CRLS1, Q9UJA2); CDP-diacylglycerol--glycerol-3-phosphate 3-phosphatidyltransferase, mitochondrial (PGS1, Q32NB8); Glycerol-3-phosphate acyltransferase 1, mitochondrial (GPAM, Q9HCL2); Glycerol-3-phosphate dehydrogenase [NAD(+)], cytoplasmic (GPD1, P21695); Phosphatidylglycerophosphatase and protein-tyrosine phosphatase 1 (PTPMT1, Q8WUK0); 1-acyl-sn-glycerol-3-phosphate acyltransferase epsilon (AGPAT5, Q9NUQ2)

## Metabolites
Anteisotridecanoyl-CoA; CDP-DG(a-13:0/i-13:0); CDP-DG(i-16:0/i-17:0); CL(a-13:0/i-13:0/i-16:0/i-17:0); Coenzyme A; Cytidine monophosphate; Cytidine triphosphate; Dihydroxyacetone phosphate; Glycerol 3-phosphate; Hydrogen Ion; Isotridecanoyl-CoA; LPA(a-13:0/0:0); NAD; NADH; PA(a-13:0/i-13:0); PG(a-13:0/i-13:0); PGP(a-13:0/i-13:0); Phosphate; Pyrophosphate; Water

## References
PMID 16678169, PMID 21173190, PMID 22409430, PMID 18238778, PMID 16460752, PMID 24549054, PMID 7772607, PMID 14702039, PMID 17974005